One subsystem of Path2Models BMID000000140744, a genome-scale metabolic model of Pasteurella multocida 36950: 19 reactions and 27 genes.
The model assigns no subsystems; reactions are grouped by the KEGG pathway of their KEGG reaction, so a group may be only a fragment of its pathway. Arrows are two-way because the pipeline did not curate directions.

reaction | equation | compartment | EC | gene rule | PMID
isocitrate hydro-lyase (cis-aconitate-forming) | H2O + cis-aconitate(3-) ⇌ isocitrate(3-) | intracellular | 4.2.1.3 | Pmu_11090 | -
citrate hydro-lyase (cis-aconitate-forming) | H2O + cis-aconitate(3-) ⇌ citrate | intracellular | 4.2.1.3, 4.2.1.4 | Pmu_11090 or MetaCyc_GJSX_1095_MONOMER | -
acetyl-CoA:oxaloacetate C-acetyltransferase (thioester-hydrolysing) | H2O + acetyl-CoA(4-) + oxaloacetate ⇌ H(+) + CoA + citrate | intracellular | 2.3.3.1, 2.3.3.3, 4.1.3.7 | Pmu_10300 or MetaCyc_GJSX_1016_MONOMER | -
L-Glutamate:ammonia ligase (ADP-forming) | H(+) + L-glutamine zwitterion + ADP + phosphate ⇌ NH4(+) + ATP + L-glutamate | intracellular | 6.3.1.2 | Pmu_22150 or MetaCyc_GJSX_2189_MONOMER | -
glycine synthase | glycine + (6S)-5,6,7,8-tetrahydrofolate + NAD(+) ⇌ NADH(2-) + CO(2) + NH4(+) + (6R)-5,10-methylenetetrahydrofolate | intracellular | 1.4.4.2, 1.8.1.4, 2.1.2.10 | MetaCyc_GJSX_967_MONOMER | -
Formate:NAD+ oxidoreductase | formate + NAD(+) ⇌ NADH(2-) + CO(2) | intracellular | 1.2.1.2 | Pmu_04690 or Pmu_04700 or Pmu_04710 or MetaCyc_GJSX_460_MONOMER or MetaCyc_GJSX_461_MONOMER | -
Formate:ferricytochrome-b1 oxidoreductase | H(+) + CO(2) + ferrocytochrome b1 ⇌ formate + ferricytochrome b1 | intracellular | 1.2.2.1 | MetaCyc_GJSX_460_MONOMER or MetaCyc_GJSX_461_MONOMER | -
10-Formyltetrahydrofolate amidohydrolase | H2O + 10-formyltetrahydrofolate(2-) ⇌ H(+) + formate + (6S)-5,6,7,8-tetrahydrofolate | intracellular | 3.5.1.10 | Pmu_09600 or MetaCyc_GJSX_946_MONOMER | -
5,10-Methylenetetrahydrofolate:glycine hydroxymethyltransferase | (6R)-5,10-methylenetetrahydrofolate + H2O + glycine ⇌ L-serine + (6S)-5,6,7,8-tetrahydrofolate | intracellular | 2.1.2.1 | Pmu_10840 or MetaCyc_GJSX_1070_MONOMER | -
L-Serine:glyoxylate aminotransferase | L-serine + glyoxylate ⇌ glycine + 3-hydroxypyruvate | intracellular | 2.6.1.45 | Pmu_10840 | -
hydroxypyruvate aldose-ketose-isomerase | 3-hydroxypyruvate ⇌ 2-hydroxy-3-oxopropanoate | intracellular | 5.3.1.22 | Pmu_15940 | -
D-Glycerate:NADP+ 2-oxidoreductase | H(+) + 3-hydroxypyruvate + NADPH ⇌ D-glycerate + NADP(+) | intracellular | 1.1.1.79, 1.1.1.81, 1.1.1.92 | - | -
ATP:(R)-glycerate 3-phosphotransferase | H(+) + 3-phospho-D-glycerate + ADP ⇌ D-glycerate + ATP | intracellular | 2.7.1.31 | Pmu_20280 or MetaCyc_GJSX_2005_MONOMER | -
(S)-malate:NAD+ oxidoreductase | H(+) + NADH(2-) + oxaloacetate ⇌ NAD(+) + (S)-malate | intracellular | 1.1.1.299, 1.1.1.37, 1.1.1.38 | Pmu_06160 | -
(S)-Malate:CoA ligase (ADP-forming) | CoA + ATP + (S)-malate ⇌ (S)-malyl-CoA + ADP + phosphate | intracellular | 6.2.1.9 | MetaCyc_GJSX_1012_MONOMER | -
(3S)-3-carboxy-3-hydroxypropanoyl-CoA glyoxylate-lyase (acetyl-CoA-forming) | acetyl-CoA(4-) + glyoxylate ⇌ (S)-malyl-CoA | intracellular | 4.1.3.24 | - | -
4-hydroxy-2-oxoglutarate glyoxylate-lyase (pyruvate-forming) | pyruvate + glyoxylate ⇌ 4-hydroxy-2-oxoglutarate(2-) | intracellular | 4.1.1.3, 4.1.2.14, 4.1.3.16 | Pmu_02270 or Pmu_16100 | -
2-Phosphoglycolate phosphohydrolase | H2O + 2-phosphonatoglycolate(3-) ⇌ glycolate + phosphate | intracellular | 3.1.3.18 | Pmu_18890 or MetaCyc_GJSX_1867_MONOMER | -
hydrogen-peroxide:hydrogen-peroxide oxidoreductase | 2 H2O + dioxygen ⇌ 2 hydrogen peroxide | intracellular | 1.11.1.21, 1.11.1.6 | Pmu_12910 or MetaCyc_GJSX_1275_MONOMER | -

Subsystem: Glyoxylate and dicarboxylate metabolism